One subsystem of KBase model GCF_001027545.1, a genome-scale metabolic model of Endomicrobium proavitum: 21 reactions and 6 genes.
The model file names no subsystems; reactions are grouped by the subsystem or pathway that their identifiers have in BiGG, VMH, KEGG or MetaCyc, so a group may be only a fragment of its pathway.

1. D-glucosamine transport via PEP:Pyr PTS
   Phosphoenolpyruvate [cytosol] + GLUM [extracellular space] <-> Pyruvate [cytosol] + D-Glucosamine phosphate [cytosol]
   Genes: Epro_RS00465

2. D-fructose transport via PEP:Pyr PTS
   Phosphoenolpyruvate [cytosol] + D-Fructose [extracellular space] <-> Pyruvate [cytosol] + D-fructose-1-phosphate [cytosol]
   Genes: Epro_RS00465

3. mannitol transport via PEP:Pyr PTS
   Phosphoenolpyruvate [cytosol] + D-Mannitol [extracellular space] <-> Pyruvate [cytosol] + D-mannitol-1-phosphate [cytosol]
   Genes: Epro_RS00465

4. maltose transport via PEP:Pyr PTS
   Phosphoenolpyruvate [cytosol] + Maltose [extracellular space] <-> Pyruvate [cytosol] + maltose-6-phosphate [cytosol]
   Genes: Epro_RS00465

5. sucrose transport via PEP:Pyr PTS
   Phosphoenolpyruvate [cytosol] + Sucrose [extracellular space] <-> Pyruvate [cytosol] + 6-Phosphosucrose [cytosol]
   Genes: Epro_RS00465

6. Galactitol transport via PEP:Pyr PTS
   Phosphoenolpyruvate [cytosol] + Dulcose [extracellular space] <-> Pyruvate [cytosol] + Galactitol 1-phosphate [cytosol]
   Genes: Epro_RS00465

7. N-Acetyl-D-glucosamine transport via PEP:Pyr PTS
   Phosphoenolpyruvate [cytosol] + N-Acetyl-D-glucosamine [extracellular space] <-> Pyruvate [cytosol] + N-Acetyl-D-glucosamine 6-phosphate [cytosol]
   Genes: Epro_RS00465

8. arbutin transport via PEP:Pyr PTS
   Phosphoenolpyruvate [cytosol] + Ursin [extracellular space] <-> Pyruvate [cytosol] + Arbutin-6P [cytosol]
   Genes: Epro_RS00465

9. D-sorbitol transport via PEP:Pyr PTS
   Phosphoenolpyruvate [cytosol] + Sorbitol [extracellular space] <-> Pyruvate [cytosol] + Sorbitol 6-phosphate [cytosol]
   Genes: Epro_RS00465

10. D-mannose transport via PEP:Pyr PTS
   Phosphoenolpyruvate [cytosol] + D-Mannose [extracellular space] <-> Pyruvate [cytosol] + D-mannose-6-phosphate [cytosol]
   Genes: Epro_RS00465 and Epro_RS00440

11. D-glucose transport via PEP:Pyr PTS
   D-Glucose [extracellular space] + Phosphoenolpyruvate [cytosol] <-> Pyruvate [cytosol] + D-glucose-6-phosphate [cytosol]
   Genes: Epro_RS00465

12. trehalose transport via PEP:Pyr PTS
   Phosphoenolpyruvate [cytosol] + TRHL [extracellular space] <-> Pyruvate [cytosol] + Trehalose 6-phosphate [cytosol]
   Genes: Epro_RS00465

13. nonpolar-amino-acid-transporting ATPase, EC 3.6.3.22
   H2O [cytosol] + ATP [cytosol] + L-Methionine [extracellular space] -> ADP [cytosol] + Phosphate [cytosol] + L-Methionine [cytosol] + H+ [cytosol]
   Genes: Epro_RS03535

14. ethanesulfonate transport via ABC system
   H2O [cytosol] + ATP [cytosol] + ethanesulfonate [extracellular space] -> ADP [cytosol] + Phosphate [cytosol] + H+ [cytosol] + ethanesulfonate [cytosol]
   Genes: Epro_RS03515 and Epro_RS03520

15. ATP phosphohydrolase (taurine-importing), EC 3.6.3.36, 3.A.1.17.-
   H2O [cytosol] + ATP [cytosol] + Taurine [extracellular space] -> ADP [cytosol] + Phosphate [cytosol] + H+ [cytosol] + Taurine [cytosol]
   Genes: (Epro_RS03515 and Epro_RS03520) or Epro_RS03510

16. D-methionine transport via ABC system, EC 7.4.2.j
   H2O [cytosol] + ATP [cytosol] + D-Methionine [extracellular space] -> ADP [cytosol] + Phosphate [cytosol] + H+ [cytosol] + D-Methionine [cytosol]
   Genes: Epro_RS03535

17. Isethionate transport via ABC system
   H2O [cytosol] + ATP [cytosol] + Isethionate [extracellular space] -> ADP [cytosol] + Phosphate [cytosol] + H+ [cytosol] + Isethionate [cytosol]
   Genes: Epro_RS03515 and Epro_RS03520

18. butanesulfonate transport via ABC system
   H2O [cytosol] + ATP [cytosol] + butanesulfonate [extracellular space] -> ADP [cytosol] + Phosphate [cytosol] + H+ [cytosol] + butanesulfonate [cytosol]
   Genes: Epro_RS03515 and Epro_RS03520

19. sulfoacetate transport via ABC system
   H2O [cytosol] + ATP [cytosol] + Sulfoacetate [extracellular space] -> ADP [cytosol] + Phosphate [cytosol] + H+ [cytosol] + Sulfoacetate [cytosol]
   Genes: Epro_RS03515 and Epro_RS03520

20. methanesulfonate transport via ABC system
   H2O [cytosol] + ATP [cytosol] + methanesulfonate [extracellular space] -> ADP [cytosol] + Phosphate [cytosol] + H+ [cytosol] + methanesulfonate [cytosol]
   Genes: Epro_RS03515 and Epro_RS03520

21. manganese transport in via proton symport, EC 2.A.55.-.-
   Mn2+ [extracellular space] + H+ [extracellular space] -> Mn2+ [cytosol] + H+ [cytosol]

Genes: Epro_RS00465, Epro_RS03535, Epro_RS03515, Epro_RS03520, Epro_RS03510, Epro_RS00440

Subsystem: Transport, Inner Membrane